Glycerolipid metabolism in Lentilactobacillus parabuchneri
Subsystem of Lactobacillus parabuchneri strain IPLA 11117 (Tjmoutinho/Lactobacillus), a genome-scale metabolic model of Lentilactobacillus parabuchneri. It holds 4 reactions and 9 genes.
The model file names no subsystems; reactions are grouped by the subsystem or pathway that their identifiers have in BiGG, VMH, KEGG or MetaCyc, so a group may be only a fragment of its pathway.

reaction | equation | compartment | EC | gene rule | PMID
rxn00762_c: glycerol:NAD+ 2-oxidoreductase | NAD + Glycerol <=> NADH + H+ + Glycerone | cytosol | 1.1.1.6 | 152331_._15_._peg_._1229 or 152331_._15_._peg_._1229 | -
rxn00615_c: ATP:glycerol 3-phosphotransferase | ATP + Glycerol <=> ADP + H+ + Glycerol-3-phosphate | cytosol | 2.7.1.30 | 152331_._15_._peg_._396 or 152331_._15_._peg_._948 | -
rxn00763_c: Glycerol:NAD+ oxidoreductase | NAD + Glycerol <=> NADH + H+ + D-Glyceraldehyde | cytosol | 1.1.1.-, 1.1.1.1, 1.1.1.21 | 152331_._15_._peg_._1245 or 152331_._15_._peg_._141 or 152331_._15_._peg_._270 or 152331_._15_._peg_._647 or 152331_._15_._peg_._761 | -
rxn02235_c: propane-1,3-diol:NAD+ 1-oxidoreductase | NAD + 1,3-Propanediol <=> NADH + H+ + 3-Hydroxypropanal | cytosol | 1.1.1.202 | 152331_._15_._peg_._1461 or 152331_._15_._peg_._1461 | -